CP022562 (sDiegoMart/coralme): Glutamate metabolism
Organism: an organism or community that the file does not name
7 reactions and 8 genes.
The model file names no subsystems; reactions are grouped by the subsystem or pathway that their identifiers have in BiGG, VMH, KEGG or MetaCyc, so a group may be only a fragment of its pathway.

1. Glutaminase (GLUNpp), EC 1.4.1.13, 1.4.7.1, 3.5.1.2, 3.5.1.38, 4.3.3.6, 6.3.4.2, 6.3.5.2, 6.3.5.4, 6.3.5.5
   H2O + L-Glutamine => Ammonium + L-Glutamate  (periplasm)
   Genes: G_PA14_46970

2. Glutamine synthetase (GLNS), EC 6.3.1.2
   ATP + L-Glutamate + Ammonium => ADP + Phosphate + H+ + L-Glutamine  (cytosol)
   Genes: G_PA14_67600

3. Glutaminase (GLUN), EC 1.4.1.13, 1.4.7.1, 3.5.1.2, 3.5.1.38, 4.3.3.6, 6.3.4.2, 6.3.5.2, 6.3.5.4, 6.3.5.5
   H2O + L-Glutamine => L-Glutamate + Ammonium  (cytosol)
   Genes: G_PA14_43320 or G_PA14_46970

4. Glutamate Decarboxylase (GLUDC), EC 4.1.1.15, 4.1.1.19
   L-Glutamate + H+ => CO2 + 4-Aminobutanoate  (cytosol)
   Genes: G_PA14_63990

5. Glutamate dehydrogenase  NAD (GLUDxi), EC 1.4.1.2, 1.4.1.3, 1.4.1.4
   L-Glutamate + H2O + Nicotinamide adenine dinucleotide => Ammonium + H+ + Nicotinamide adenine dinucleotide - reduced + 2-Oxoglutarate  (cytosol)
   Genes: G_PA14_24445

6. Glutamate synthase  NADH2 (GLUSx), EC 1.4.1.14, 1.4.1.13
   H+ + Nicotinamide adenine dinucleotide - reduced + 2-Oxoglutarate + L-Glutamine => 2 L-Glutamate + Nicotinamide adenine dinucleotide  (cytosol)
   Genes: G_PA14_05750 or (G_PA14_66560 and G_PA14_66570)

7. Glutamate synthase (NADPH) (GLUSy), EC 1.4.1.13, 1.4.1.14
   H+ + Nicotinamide adenine dinucleotide phosphate - reduced + 2-Oxoglutarate + L-Glutamine => 2 L-Glutamate + Nicotinamide adenine dinucleotide phosphate  (cytosol)
   Genes: G_PA14_05750 or (G_PA14_66560 and G_PA14_66570)